formaldehyde oxidation VII (THF pathway) in an organism or community that the file does not name
Subsystem of Leptolyngbya_sp.O-77 (paromita98/RECONSTRUCTION-OF-GENOME-SCALE-METABOLIC-MODEL), a genome-scale metabolic model of an organism or community that the file does not name. It holds 3 reactions and 2 genes.

1. 5,10-methylenetetrahydrofolate:NADP+ oxidoreductase (rxn00907_c0), EC 1.5.1.5
   NADP + 5-10-Methylenetetrahydrofolate ⇌ NADPH + 5-10-Methenyltetrahydrofolate  (cytosol)
   Genes: NZ_AP017367_1_1611713_1612558

2. 5,10-Methenyltetrahydrofolate 5-hydrolase(decyclizing) (rxn01211_c0), EC 3.5.4.9
   H2O + 5-10-Methenyltetrahydrofolate ⇌ H+ + 10-Formyltetrahydrofolate  (cytosol)
   Genes: NZ_AP017367_1_1611713_1612558

3. 10-Formyltetrahydrofolate amidohydrolase (rxn00691_c0), EC 3.5.1.10
   H2O + 10-Formyltetrahydrofolate → H+ + Formate + Tetrahydrofolate  (cytosol)
   Genes: NZ_AP017367_1_1304649_1305476